Cardiolipin Biosynthesis CL(16:0/14:0/16:0/14:0) (SMP0205674)

Organism: Homo sapiens
Category: Metabolite Pathway / Metabolic

Summary
Cardiolipin (CL) is an important component of the inner mitochondrial membrane where it constitutes about 20% of the total lipid composition. It is essential for the optimal function of numerous enzymes that are involved in mitochondrial energy metabolism (Wikipedia). Cardiolipin biosynthesis occurs mainly in the mitochondria, but there also exists an alternative synthesis route for CDP-diacylglycerol that takes place in the endoplasmic reticulum. This second route may supplement this pathway. All membrane-localized enzymes are coloured dark green in the image. First, dihydroxyacetone phosphate (or glycerone phosphate) from glycolysis is used by the cytosolic enzyme glycerol-3-phosphate dehydrogenase [NAD(+)] to synthesize sn-glycerol 3-phosphate. Second, the mitochondrial outer membrane enzyme glycerol-3-phosphate acyltransferase esterifies an acyl-group to the sn-1 position of sn-glycerol 3-phosphate to form 1-acyl-sn-glycerol 3-phosphate (lysophosphatidic acid or LPA). Third, the enzyme 1-acyl-sn-glycerol-3-phosphate acyltransferase converts LPA into phosphatidic acid (PA or 1,2-diacyl-sn-glycerol 3-phosphate) by esterifying an acyl-group to the sn-2 position of the glycerol backbone. PA is then transferred to the inner mitochondrial membrane to continue cardiolipin synthesis. Fourth, magnesium-dependent phosphatidate cytidylyltransferase catalyzes the conversion of PA into CDP-diacylglycerol. Fifth, CDP-diacylglycerol--glycerol-3-phosphate 3-phosphatidyltransferase synthesizes phosphatidylglycerophosphate (PGP). Sixth, phosphatidylglycerophosphatase and protein-tyrosine phosphatase dephosphorylates PGP to form phosphatidylglycerol (PG). Last, cardiolipin synthase catalyzes the synthesis of cardiolipin by transferring a phosphatidyl group from a second CDP-diacylglycerol to PG. It requires a divalent metal cation cofactor.

Proteins
Glycerol-3-phosphate dehydrogenase [NAD(+)], cytoplasmic (GPD1, P21695); 1-Acyl-sn-glycerol-3-phosphate acyltransferase epsilon (AGPAT5, Q9NUQ2); Phosphatidate cytidylyltransferase 2 (CDS2, O95674); CDP-diacylglycerol--glycerol-3-phosphate 3-phosphatidyltransferase, mitochondrial (PGS1, Q32NB8); Phosphatidylglycerophosphatase and protein-tyrosine phosphatase 1 (PTPMT1, Q8WUK0); Cardiolipin synthase (CRLS1, Q9UJA2); Glycerol-3-phosphate acyltransferase

Genes in the diagram
GPAM

Metabolites
CDP-DG(16:0/14:0); CL(16:0/14:0/16:0/14:0); Coenzyme A; Cytidine monophosphate; Cytidine triphosphate; Dihydroxyacetone phosphate; Glycerol 3-phosphate; Hydrogen Ion; LysoPA(16:0/0:0); NAD; NADH; PA(16:0/14:0); PG(16:0/16:0); PGP(16:0/14:0); Phosphate; Pyrophosphate; Tetradecanoyl-CoA ; Water

Reactions among these elements
1. Dihydroxyacetone phosphate + NADH => Glycerol 3-phosphate + NAD; catalysed by Glycerol-3-phosphate dehydrogenase [NAD(+)], cytoplasmic (GPD1)

References
PMID 16678169, PMID 21173190, PMID 22409430, PMID 18238778, PMID 16460752, PMID 24549054, PMID 7772607, PMID 14702039, PMID 17974005